One subsystem of SRR9222392.asm1 (Gibbons-Lab/2021_microbiome_course_data), a genome-scale metabolic model of an organism or community that the file does not name: 5 reactions and 10 genes.
The model file names no subsystems; reactions are grouped by the subsystem or pathway that their identifiers have in BiGG, VMH, KEGG or MetaCyc, so a group may be only a fragment of its pathway.

reaction | equation | compartment | EC | gene rule | PMID
Aminoacetone:oxygen oxidoreductase(deaminating)(flavin-containing) | Aminoacetone + H2O + O2 => Hydrogen peroxide + Methylglyoxal + Ammonium | cytosol | 1.4.3.21, 1.4.3.4, 1.4.3.6 | - | -
Aldose reductase (methylglyoxal) | H+ + Methylglyoxal + NADPH => Acetol cytosol + NADP+ | cytosol | 1.1.1.- | k79_343_73 or k79_540_16 or k79_540_19 or k79_611_112 or k79_699_162 or k79_719_67 or k79_797_57 | -
D-Lactaldehyde:NAD+ 1-oxidoreductase | H+ + Methylglyoxal + NADH => D-Lactaldehyde + NAD+ | cytosol | 1.1.1.78, 1.1.1.79 | k79_695_40 or k79_699_162 | -
Lacaldehyde reductase (R-propane-1,2-diol forming) | H+ + D-Lactaldehyde + NADH <=> (R)-Propane-1,2-diol + NAD+ | cytosol | 1.1.1.77 | k79_699_162 or k79_868_54 | -
Methylglyoxal synthase | Dihydroxyacetone phosphate => Methylglyoxal + Phosphate | cytosol | 4.2.3.3 | k79_298_90 (can also be spontaneous) | -

Subsystem: Methylglyoxal Metabolism